Path2Models BMID000000141517: Polycyclic aromatic hydrocarbon degradation
Organism: Francisella tularensis subsp. novicida (strain U112)
3 reactions and 1 gene.
The model assigns no subsystems; reactions are grouped by the KEGG pathway of their KEGG reaction, so a group may be only a fragment of its pathway. Arrows are two-way because the pipeline did not curate directions.

reaction | equation | compartment | EC | gene rule | PMID
MNXR59905_i: R05657 | 1-phenanthrol + CH3-R <-> L-argininium(1+) + 1-methoxyphenanthrene | intracellular | 2.1.1.- | FTN_1062 | -
MNXR61052_i: R09180 | CH3-R + 1-Hydroxy-6-methoxypyrene <-> 1,6-Dimethoxypyrene + L-argininium(1+) | intracellular | 2.1.1.- | FTN_1062 | -
MNXR18659_i: R09177 | H(+) + S-adenosyl-L-homocysteine + 1-Methoxypyrene <-> S-adenosyl-L-methionine + 1-Hydroxypyrene | intracellular | 2.1.1.- | FTN_1062 | -